One subsystem of SRR9222180.asm1 (Gibbons-Lab/2021_microbiome_course_data), a genome-scale metabolic model of an organism or community that the file does not name: 12 reactions and 10 genes.
The model file names no subsystems; reactions are grouped by the subsystem or pathway that their identifiers have in BiGG, VMH, KEGG or MetaCyc, so a group may be only a fragment of its pathway.

1. (S)-alpha-hydroxyglutarate dehydrogenase, EC 1.1.1.272, 1.1.1.399
   (S)-2-Hydroxyglutarate + Nicotinamide adenine dinucleotide <-> 2-Oxoglutarate + H+ + Nicotinamide adenine dinucleotide - reduced  (cytosol)
   Genes: k141_403_6

2. Glycerate kinase, EC 2.7.1.165, 2.7.1.31
   ATP + (R)-Glycerate -> D-Glycerate 2-phosphate + ADP + H+  (cytosol)
   Genes: k141_733_35

3. Homoserine dehydrogenase  NADH   irreversible, EC 1.1.1.3
   L-Aspartate 4-semialdehyde + H+ + Nicotinamide adenine dinucleotide - reduced -> L-Homoserine + Nicotinamide adenine dinucleotide  (cytosol)
   Genes: k141_552_13

4. Phosphoglycerate dehydrogenase, EC 1.1.1.95
   3-Phospho-D-glycerate + Nicotinamide adenine dinucleotide -> 3-Phosphohydroxypyruvate + H+ + Nicotinamide adenine dinucleotide - reduced  (cytosol)
   Genes: k141_403_6

5. Phosphoserine transaminase, EC 2.6.1.52
   3-Phosphohydroxypyruvate + L-Glutamate -> 2-Oxoglutarate + O-Phospho-L-serine  (cytosol)
   Genes: k141_400_29

6. Phosphoserine phosphatase (L-serine), EC 3.1.3.3
   H2O + O-Phospho-L-serine -> Phosphate + L-Serine  (cytosol)
   Genes: k141_864_13

7. Glycine hydroxymethyltransferase, reversible, EC 2.1.2.1
   L-Serine + 5,6,7,8-Tetrahydrofolate <-> Glycine + H2O + 5,10-Methylenetetrahydrofolate  (cytosol)
   Genes: k141_585_24

8. Glycine C-acetyltransferase, EC 2.3.1.29, 2.3.1.37
   Acetyl-CoA + Glycine <-> L-2-Amino-3-oxobutanoate + Coenzyme A  (cytosol)

9. L-serine dehydrogenase, EC 1.1.1.276
   Nicotinamide adenine dinucleotide phosphate + L-Serine <-> 2-Aminomalonate semialdehyde + H+ + Nicotinamide adenine dinucleotide phosphate - reduced  (cytosol)
   Genes: k141_797_8

10. L-serine deaminase, EC 4.3.1.15, 4.3.1.17, 4.3.1.19
   L-Serine -> Ammonium + Pyruvate  (cytosol)
   Genes: k141_1_44 or k141_696_15

11. Sarcosine oxidase, EC 1.5.3.1
   H2O + O2 + Sarcosine -> Formaldehyde + Glycine + Hydrogen peroxide  (cytosol)
   Genes: k141_696_5

12. D-serine deaminase, EC 4.3.1.18
   D-Serine -> Ammonium + Pyruvate  (cytosol)
   Genes: k141_696_15

Subsystem: Glycine and Serine Metabolism